BY (cumbof/muODE): TCA cycle IV (2-oxoglutarate decarboxylase)
Organism: an organism or community that the file does not name
25 reactions and 5 genes.

1. (S)-malate:NAD+ oxidoreductase (rxn00248_c0), EC 1.1.1.37
   NAD + L-Malate <=> H+ + NADH + Oxaloacetate  (cytosol)
   Genes: CM170637_1_225
   KEGG R00342; MetaNetX MNXR101439

2. acetyl-CoA:oxaloacetate C-acetyltransferase (thioester-hydrolysing) (rxn00256_c0), EC 2.3.3.3, 2.3.3.16, 2.3.3.1
   H2O + Acetyl-CoA + Oxaloacetate => H+ + CoA + Citrate  (cytosol)
   KEGG R00351; MetaNetX MNXR96920

3. citrate hydroxymutase (rxn00973_c0), EC 4.2.1.3
   Citrate <=> Isocitrate  (cytosol)
   Genes: CM170637_1_4982
   KEGG R01324; MetaNetX MNXR95384

4. Isocitrate:NADP+ oxidoreductase (decarboxylating) (rxn00198_c0), EC 1.1.1.42
   NADP + Isocitrate => CO2 + NADPH + 2-Oxoglutarate  (cytosol)
   Genes: CM170637_1_4981
   KEGG R00267; MetaNetX MNXR100781

5. Isocitrate:NADP+ oxidoreductase (decarboxylating) (rxn01387_c0), EC 1.1.1.42
   NADP + Isocitrate <=> H+ + NADPH + Oxalosuccinate  (cytosol)
   Genes: CM170637_1_4981
   KEGG R01899; MetaNetX MNXR105340

6. oxalosuccinate carboxy-lyase (2-oxoglutarate-forming) (rxn00199_c0), EC 1.1.1.42
   H+ + Oxalosuccinate => CO2 + 2-Oxoglutarate  (cytosol)
   Genes: CM170637_1_4981
   KEGG R00268; MetaNetX MNXR105305

7. Isocitrate:NADP+ oxidoreductase (rxn15278_c0), EC 1.1.1.42
   NADP + D-threo-Isocitric acid <=> H+ + NADPH + Oxalosuccinate  (cytosol)
   Genes: CM170637_1_4981

8. Isocitrate:NADP+ oxidoreductase (rxn15279_c0), EC 1.1.1.42
   NADP + D-erythro-Isocitric acid <=> H+ + NADPH + Oxalosuccinate  (cytosol)
   Genes: CM170637_1_4981

9. isocitrate hydro-lyase (cis-aconitate-forming) (rxn01388_c0), EC 4.2.1.3
   Isocitrate <=> H2O + cis-Aconitate  (cytosol)
   Genes: CM170637_1_4982
   KEGG R01900; MetaNetX MNXR95387

10. citrate hydro-lyase (cis-aconitate-forming) (rxn00974_c0), EC 4.2.1.3
   Citrate <=> H2O + cis-Aconitate  (cytosol)
   Genes: CM170637_1_4982
   KEGG R01325; MetaNetX MNXR95386

11. isocitrate hydro-lyase (cis-aconitate-forming) (rxn15280_c0), EC 4.2.1.3
   D-threo-Isocitric acid <=> H2O + cis-Aconitate  (cytosol)
   Genes: CM170637_1_4982

12. isocitrate hydro-lyase (cis-aconitate-forming) (rxn15281_c0), EC 4.2.1.3
   D-erythro-Isocitric acid <=> H2O + cis-Aconitate  (cytosol)
   Genes: CM170637_1_4982

13. citrate hydroxymutase (rxn15171_c0), EC 4.2.1.3
   Citrate <=> D-threo-Isocitric acid  (cytosol)
   Genes: CM170637_1_4982

14. Isocitrate:NADP+ oxidoreductase (decarboxylating) (rxn15022_c0), EC 1.1.1.42
   NADP + D-threo-Isocitric acid => CO2 + NADPH + 2-Oxoglutarate  (cytosol)
   Genes: CM170637_1_4981

15. citrate hydroxymutase (rxn15172_c0), EC 4.2.1.3
   Citrate <=> D-erythro-Isocitric acid  (cytosol)
   Genes: CM170637_1_4982

16. Isocitrate:NADP+ oxidoreductase (decarboxylating) (rxn15023_c0), EC 1.1.1.42
   NADP + D-erythro-Isocitric acid => CO2 + NADPH + 2-Oxoglutarate  (cytosol)
   Genes: CM170637_1_4981

17. (S)-malate hydro-lyase (fumarate-forming) (rxn00799_c0), EC 4.2.1.2
   L-Malate <=> H2O + Fumarate  (cytosol)
   Genes: CM170637_1_2027
   KEGG R01082; MetaNetX MNXR99705

18. fumarate reductase (rxn08527_c0), EC 1.3.5.1
   Fumarate + Menaquinol 8 => Succinate + Menaquinone 8  (cytosol)
   Genes: CM170637_1_1173

19. fumarate reductase complex (i.e. FRD, involved in anaerobic respiration, repressed in aerobic respiration) (rxn09272_c0), EC 1.3.5.1
   Succinate + Ubiquinone-8 => Fumarate + Ubiquinol-8  (cytosol)
   Genes: CM170637_1_1173

20. fumarate reductase (rxn08528_c0), EC 1.3.5.1
   Fumarate + 2-Demethylmenaquinol 8 => Succinate + 2-Demethylmenaquinone 8  (cytosol)
   Genes: CM170637_1_1173

21. Succinic dehydrogenase (rxn09417_c0), EC 1.3.5.1
   Succinate + Ubiquinone-6 => Fumarate + Ubiquinol-6  (cytosol)
   Genes: CM170637_1_1173

22. fumarate reductase (rxn10619_c0), EC 1.3.5.1
   Fumarate + Menaquinol6 => Succinate + Menaquinone6  (cytosol)
   Genes: CM170637_1_1173

23. succinate dehydrogenase (menaquinol 7:0 proton) (rxn13706_c0), EC 1.3.5.1
   Fumarate [cytosol] + mql7 [extracellular space] <=> Succinate [cytosol] + Menaquinone 7 [extracellular space]
   Genes: CM170637_1_1173

24. succinate dehydrogenase (methylmenaquinol 7: 0proton) (rxn13707_c0), EC 1.3.5.1
   Fumarate [cytosol] + methymenaquinol 7 [extracellular space] => Succinate [cytosol] + methylmenaquinone 7 [extracellular space]
   Genes: CM170637_1_1173

25. 3-(3,5-Diiodo-4-hydroxyphenyl)lactate:NAD+ oxidoreductase (rxn02459_c0), EC 1.1.1.37
   NAD + 3-(3,5-Diiodo-4-hydroxyphenyl)lactate <=> H+ + NADH + 3,5-Diiodo-4-hydroxyphenylpyruvate  (cytosol)
   Genes: CM170637_1_225
   KEGG R03431; MetaNetX MNXR108165